Fatty Acid Metabolism in an organism or community that the file does not name
Subsystem of GapfilledCSC031 (pnnl-predictive-phenomics/concerto), a genome-scale metabolic model of an organism or community that the file does not name. It holds 138 reactions and 11 genes.
The model file names no subsystems; reactions are grouped by the subsystem or pathway that their identifiers have in BiGG, VMH, KEGG or MetaCyc, so a group may be only a fragment of its pathway.

reaction | equation | compartment | EC | gene rule | PMID
3HPTNCOAR: 3R 3 Hydroxypentanoyl CoA reductase | 3-Hydroxypentoyl-CoA + NADP+ → 3 Oxopentanoyl CoA + H+ + NADPH | cytosol | - | LFNDFJ_03370 | -
KAT33: 3 Oxopentanoyl CoA thiolase | 3 Oxopentanoyl CoA + CoA → Acetyl-CoA + Propanoyl-CoA | cytosol | - | LFNDFJ_03375 | -
FAS80_L: Fatty acid synthase  n C80   lumped reaction | Acetyl-CoA + 8 H+ + 3 Malonyl CoA + 6 NADPH → 3 CO2 + 4 CoA + 2 H2O + 6 NADP+ + Octanoate (n-C8:0) | cytosol | 2.3.1.85 | LFNDFJ_09780 | -
FAS100: Fatty acid synthase  n C100 | 3 H+ + Malonyl CoA + 2 NADPH + Octanoate (n-C8:0) → CO2 + CoA + Decanoate (n-C10:0) + H2O + 2 NADP+ | cytosol | 2.3.1.85 | LFNDFJ_09780 | -
FAS120: Fatty acid synthase  n C120 | Decanoate (n-C10:0) + 3 H+ + Malonyl CoA + 2 NADPH → CO2 + CoA + Dodecanoate (n-C12:0) + H2O + 2 NADP+ | cytosol | 2.3.1.85 | LFNDFJ_09780 | -
FAS140: Fatty acid synthase  n C140 | Dodecanoate (n-C12:0) + 3 H+ + Malonyl CoA + 2 NADPH → CO2 + CoA + H2O + 2 NADP+ + Tetradecanoate (n-C14:0) | cytosol | 2.3.1.85 | LFNDFJ_03100 or LFNDFJ_09780 | -
FAO1: Fatty acid oxidation (tetradecanoate) | ATP + 7 CoA + 6 FAD + 6 H2O + 6 NAD+ + Tetradecanoate (n-C14:0) → 7 Acetyl-CoA + AMP + 6 FADH2 + 6 H+ + 6 NADH + Diphosphate | cytosol | - | LFNDFJ_05065 and LFNDFJ_07460 and LFNDFJ_15285 | -
FAS160: Fatty acid synthase  n C160 | 3 H+ + Malonyl CoA + 2 NADPH + Tetradecanoate (n-C14:0) → CO2 + CoA + H2O + Hexadecanoate (n-C16:0) + 2 NADP+ | cytosol | 2.3.1.85 | LFNDFJ_09780 | -
FAO2: Fatty acid oxidation (n-C16:0) | ATP + 8 CoA + 7 FAD + 7 H2O + Hexadecanoate (n-C16:0) + 7 NAD+ → 8 Acetyl-CoA + AMP + 7 FADH2 + 7 H+ + 7 NADH + Diphosphate | cytosol | - | LFNDFJ_05065 and LFNDFJ_07460 and LFNDFJ_15285 | -
FAS180: Fatty acid synthase  n C180 | 3 H+ + Hexadecanoate (n-C16:0) + Malonyl CoA + 2 NADPH → CO2 + CoA + H2O + 2 NADP+ + Octadecanoate (n-C18:0) | cytosol | 2.3.1.85 | LFNDFJ_09780 | -
FAO3: Fatty acid oxidation (octadecanoate) | ATP + 9 CoA + 8 FAD + 8 H2O + 8 NAD+ + Octadecanoate (n-C18:0) → 9 Acetyl-CoA + AMP + 8 FADH2 + 8 H+ + 8 NADH + Diphosphate | cytosol | - | LFNDFJ_05065 and LFNDFJ_07460 and LFNDFJ_15285 | -
FAS200 | 3 H+ + Malonyl CoA + 2 NADPH + Octadecanoate (n-C18:0) → Arachidic acid + CO2 + CoA + H2O + 2 NADP+ | cytosol | - | LFNDFJ_09780 | -
FAS181: Fatty acid synthase  n C181 | 4 H+ + Hexadecanoate (n-C16:0) + Malonyl CoA + 3 NADPH + O2 → CO2 + CoA + 3 H2O + 3 NADP+ + Octadecenoate (n-C18:1) | cytosol | - | LFNDFJ_09780 | -
FAO10 | ATP + 9 CoA + 7 FAD + 8 H2O + 8 NAD+ + Octadecenoate (n-C18:1) → 9 Acetyl-CoA + AMP + 7 FADH2 + 8 H+ + 8 NADH + Diphosphate | cytosol | - | LFNDFJ_05065 and LFNDFJ_07460 and LFNDFJ_15285 | -
FAS161: Fatty acid synthase  n C161 | 4 H+ + Malonyl CoA + 3 NADPH + O2 + Tetradecanoate (n-C14:0) → CO2 + CoA + 3 H2O + Hexadecenoate (n-C16:1) + 3 NADP+ | cytosol | - | LFNDFJ_09780 | -
FAO11 | ATP + 8 CoA + 6 FAD + 7 H2O + Hexadecenoate (n-C16:1) + 7 NAD+ → 8 Acetyl-CoA + AMP + 6 FADH2 + 7 H+ + 7 NADH + Diphosphate | cytosol | - | LFNDFJ_05065 and LFNDFJ_07460 and LFNDFJ_15285 | -
HDECH | 1-hexadecanoyl-sn-glycerol 3-phosphate + H2O ⇌ Glycerol 3-phosphate + 3 H+ + Hexadecenoate (n-C16:1) | cytosol | - | - | -
HMR_0188: Long-Chain-Fatty-Acid Coenzyme A Ligase | ATP + CoA + Dodecanoate (n-C12:0) → AMP + Dodecanoyl-CoA (n-C12:0CoA) + Diphosphate | cytosol | - | LFNDFJ_16410 | -
ACOAD26f: Acyl CoA dehydrogenase  acyl CoA dehydrogenase  oleicyl CoA   C181d9 | FAD + Octadecenoyl-CoA (n-C18:1CoA) ⇌ FADH2 + Trans cis octadeca 2 9 dienoyl CoA | cytosol | - | - | -
ECOAH29: 3 hydroxyacyl CoA dehydratase  3 hydroxy  9Z  octadecenyl CoA | S 3 hydroxy 9Z octadecenyl CoA ⇌ H2O + Trans cis octadeca 2 9 dienoyl CoA | cytosol | - | LFNDFJ_03370 or LFNDFJ_15440 | -
ECOAH23: 3 hydroxyacyl CoA dehydratase  3 hydroxy 6 acetylthiohexanoyl CoA | 6 acetylthiohex 2 enoyl CoA + H2O ⇌ 3 Hydroxy 6 acetylthiohexanoyl CoA | cytosol | - | LFNDFJ_03370 or LFNDFJ_15440 | -
HACD19i: 3 hydroxyacyl CoA dehydrogenase  3 oxo 6acetylthiohexanoyl CoA | 3 Hydroxy 6 acetylthiohexanoyl CoA + NAD+ → 3 Oxo 6 acetylthiohexanoyl CoA + H+ + NADH | cytosol | - | LFNDFJ_03370 or LFNDFJ_15285 | -
ECOAH25: 3 hydroxyacyl CoA dehydratase  3 hydroxy  11Z  octadecenyl CoA | 3 hydroxy 11Z octadecenyl CoA ⇌ H2O + Trans cis octadeca 2 11 dienoyl CoA | cytosol | - | LFNDFJ_03370 or LFNDFJ_15440 | -
ACOAD22f: Acyl CoA dehydrogenase  vaccenyl CoA | FAD + Vaccenyl coenzyme A ⇌ FADH2 + Trans cis octadeca 2 11 dienoyl CoA | cytosol | - | - | -
ECOAH26: 3 hydroxyacyl CoA dehydratase  3 hydroxy  9Z  hexadecenyl CoA | S 3 hydroxy 9Z hexadecenyl CoA ⇌ H2O + (E)-hexadec-2-enoyl-CoA | cytosol | - | LFNDFJ_03370 or LFNDFJ_15440 | -
ACOAD23f: Acyl CoA dehydrogenase  cis hexadec 9 enoyl CoA | FAD + Hexadecenoyl-CoA (n-C16:1CoA) ⇌ FADH2 + (E)-hexadec-2-enoyl-CoA | cytosol | - | - | -
ECOAH27: 3 hydroxyacyl CoA dehydratase  3 hydroxy  7Z  tetradecenyl CoA | S 3 hydroxy 7Z tetradecenyl CoA ⇌ H2O + Trans cis tetradeca 2 7 dienoyl CoA | cytosol | - | LFNDFJ_03370 or LFNDFJ_15440 | -
ACOAD24f: Acyl CoA dehydrogenase  cis tetradec 7 enoyl CoA | FAD + Tetradecenoyl-CoA (n-C14:1CoA) ⇌ FADH2 + Trans cis tetradeca 2 7 dienoyl CoA + H+ | cytosol | - | - | -
ECOAH28: 3 hydroxyacyl CoA dehydratase  3 hydroxy  5Z  dodedecenyl CoA | S 3 hydroxy 5Z dodedecenyl CoA ⇌ Trans cis dodedeca 2 5 dienoyl CoA + H2O | cytosol | - | LFNDFJ_03370 or LFNDFJ_15440 | -
ACOAD25f: Acyl CoA dehydrogenase  cis dodedec 5 enoyl CoA  C121d5 | Cis dodedec 5 enoyl CoA + FAD + 2 H+ ⇌ Trans cis dodedeca 2 5 dienoyl CoA + FADH2 | cytosol | - | - | -
ECOAH30: 3 hydroxyacyl CoA dehydratase  3 hydroxy  7Z  hexadecenyl CoA | S 3 hydroxy 7Z hexadecenyl CoA ⇌ H2O + Trans cis hexadeca 2 7 dienoyl CoA | cytosol | - | LFNDFJ_03370 or LFNDFJ_15440 | -
ACOAD27f: Acyl CoA dehydrogenase  cis hexadec 7 enoyl CoA | FAD + Cis hexadec 7 enoyl CoA ⇌ FADH2 + Trans cis hexadeca 2 7 dienoyl CoA | cytosol | - | - | -
ECOAH31: 3 hydroxyacyl CoA dehydratase  3 hydroxy  5Z  tetradecenyl CoA | 3-hydroxy-(5Z)-dodecenoyl-CoA ⇌ H2O + Trans cis tetradeca 2 5 dienoyl CoA | cytosol | - | LFNDFJ_03370 or LFNDFJ_15440 | -
ACOAD28f: Acyl CoA dehydrogenase  cis tetradec 5 enoyl CoA | FAD + Cis tetradec 5 enoyl CoATetradecenoyl CoA n C141d5CoA ⇌ FADH2 + Trans cis tetradeca 2 5 dienoyl CoA | cytosol | - | - | -
ECOAH32: 3 hydroxyacyl CoA dehydratase  3 hydroxy  6Z  octadecenyl CoA | S 3 hydroxy 6Z octadecenyl CoA ⇌ H2O + Trans cis octadeca 2 6 dienoyl CoA | cytosol | - | LFNDFJ_03370 or LFNDFJ_15440 | -
ACOAD29f: Acyl CoA dehydrogenase  petroselenyl CoA | FAD + Petroselenic coenzyme A + 2 H+ ⇌ FADH2 + Trans cis octadeca 2 6 dienoyl CoA | cytosol | - | - | -
ECOAH33: 3 hydroxyacyl CoA dehydratase  3 hydroxy  4Z  hexadecenyl CoA | S 3 hydroxy 4Z hexadecenyl CoA ⇌ H2O + Trans cis hexadeca 2 4 dienoyl CoA | cytosol | - | LFNDFJ_03370 or LFNDFJ_15440 | -
ACOAD30f: Acyl CoA dehydrogenase  cis hexadec 4 enoyl CoA | FAD + Cis hexadec 4 enoyl CoA + H+ ⇌ FADH2 + Trans cis hexadeca 2 4 dienoyl CoA | cytosol | - | - | -
ECOAH34: 3 hydroxyacyl CoA dehydratase  3 hydroxy  9Z 12Z  octadec dienyl CoA | S 3 hydroxy 9Z 12Z octadecedienyl CoA ⇌ H2O + Trans cis cis octadeca 2 9 12 trienoyl CoA | cytosol | - | LFNDFJ_03370 or LFNDFJ_15440 | -
ACOAD31f: Acyl CoA dehydrogenase  linoleic coenzyme A | FAD + Linoleic coenzyme A ⇌ FADH2 + Trans cis cis octadeca 2 9 12 trienoyl CoA + 2 H+ | cytosol | - | - | -
ECOAH35: 3 hydroxyacyl CoA dehydratase  3 hydroxy  7Z 10Z  hexadec dienyl CoA | 3-hydroxy-(7Z,10Z)-hexadecadienoyl-CoA ⇌ H2O + Trans cis cis hexadeca 2 7 10 trienoyl CoA | cytosol | - | LFNDFJ_03370 or LFNDFJ_15440 | -
ACOAD32f: Acyl CoA dehydrogenase  cis cis hexadec 7 10 dienoyl CoA | FAD + Cis cis hexadec 7 10 dienoyl CoA ⇌ FADH2 + Trans cis cis hexadeca 2 7 10 trienoyl CoA | cytosol | - | - | -
ECOAH36: 3 hydroxyacyl CoA dehydratase  3 hydroxy  5Z 8Z  tetradec dienyl CoA | S 3 hydroxy 5Z 8Z tetradecedienyl CoA ⇌ H2O + Trans cis cis tetradec 2 5 8 trienoyl CoA | cytosol | - | LFNDFJ_03370 or LFNDFJ_15440 | -
ACOAD33f: Acyl CoA dehydrogenase  cis cis tetradec 5 8 dienoyl CoA | FAD + Cis cis tetradec 5 8 dienoyl CoA ⇌ FADH2 + Trans cis cis tetradec 2 5 8 trienoyl CoA | cytosol | - | - | -
ECOAH37: 3 hydroxyacyl CoA dehydratase  3 hydroxy  6Z  dodedecenyl CoA | S 3 hydroxy 6Z dodedecenyl CoA ⇌ Trans cis dodedec 2 6 dienoyl CoA + H2O | cytosol | - | LFNDFJ_03370 or LFNDFJ_15440 | -
ECOAH38: 3 hydroxyacyl CoA dehydratase  3 hydroxy  4Z  decenyl CoA | 3 Hydroxy 4Z decenoyl CoA ⇌ 2 trans 4 cis decadienoyl CoA + H2O | cytosol | - | LFNDFJ_03370 or LFNDFJ_15440 | -
24DECOAR: 2 4 dienoyl CoA reductase | 2 trans 4 cis decadienoyl CoA + H+ + NADPH → Trans-Dec-2-enoyl-CoA + NADP+ | cytosol | - | - | -
ACOAD34f: Acyl CoA dehydrogenase  4 cis decenoyl CoA | 4 cis decenoyl CoA + FAD + 2 H+ ⇌ 2 trans 4 cis decadienoyl CoA + FADH2 | cytosol | - | - | -
FACOAL141: Fatty acid  CoA ligase  tetradecenoate | ATP + CoA + Tetradecenoate (n-C14:1) → AMP + Diphosphate + Tetradecenoyl-CoA (n-C14:1CoA) | cytosol | 6.2.1.3 | LFNDFJ_16410 | -
FACOAL181d11tpp: Fatty acid CoA ligase  octadecenoate transport via vectoral Co A coupling | ATP [cytosol] + CoA [cytosol] + H+ [periplasm] + Vaccenic acid [periplasm] → AMP [cytosol] + H+ [cytosol] + Diphosphate [cytosol] + Vaccenyl coenzyme A [cytosol] | several | - | LFNDFJ_16410 | -
HMR_0260: Palmitoyl Coenzyme A Hydrolase | H2O + Vaccenyl coenzyme A → CoA + H+ + Vaccenic acid | cytosol | - | - | -
FACOAL181d6t2pp: Fatty acid CoA ligase  petroselenic acid transport via vectoral Co A coupling | ATP [cytosol] + CoA [cytosol] + H+ [periplasm] + Petroselaidic acid [periplasm] → AMP [cytosol] + H+ [cytosol] + Diphosphate [cytosol] + Petroselenic coenzyme A [cytosol] | several | - | LFNDFJ_16410 | -
FACOAL182t2pp: Fatty acid CoA ligase  linoleic acid transport via vectoral Co A coupling | ATP [cytosol] + CoA [cytosol] + H+ [periplasm] + Linoleic acid (all cis C18:2) n-6 [periplasm] → AMP [cytosol] + H+ [cytosol] + Linoleic coenzyme A [cytosol] + Diphosphate [cytosol] | several | - | LFNDFJ_16410 | -
FACOAE1829Z12Z: Linoleoyl-CoA hydrolase (18:2(9Z,12Z)) | H2O + Linoleic coenzyme A → CoA + H+ + Linoleic acid (all cis C18:2) n-6 | cytosol | 3.1.2.2 | - | -
FACOAL50i: Fatty acid  CoA ligase  pentanoate | ATP + CoA + Pentanoate → AMP + Diphosphate + Pentanoyl-CoA | cytosol | - | LFNDFJ_16410 | -
FACOAL60i: Fatty acid  CoA ligase  hexanoate | ATP + CoA + Hexanoate (n-C6:0) → AMP + Hexanoyl-CoA (n-C6:0CoA) + Diphosphate | cytosol | - | LFNDFJ_16410 | -
FACOAL70t2pp: Fatty acid  CoA ligase  heptanoate transport via vectoral Co A coupling | ATP [cytosol] + CoA [cytosol] + H+ [periplasm] + Heptanoate [periplasm] → AMP [cytosol] + H+ [cytosol] + Heptanoyl-COA [cytosol] + Diphosphate [cytosol] | several | - | LFNDFJ_16410 | -
ACOAD10f: Acyl CoA dehydrogenase  heptanoyl CoA | FAD + Heptanoyl-COA + 2 H+ ⇌ FADH2 + Hep 2 enoyl CoA | cytosol | - | - | -
ECOAH14: 3 hydroxyacyl CoA dehydratase  3 hydroxyheptanoyl CoA | H2O + Hep 2 enoyl CoA ⇌ 3 Hydroxyheptanoyl CoA | cytosol | - | LFNDFJ_03370 or LFNDFJ_15440 | -
HACD10i: 3 hydroxyacyl CoA dehydrogenase   3 oxoheptaryl CoA | 3 Hydroxyheptanoyl CoA + NAD+ → 3 oxoheptanoyl CoA + H+ + NADH | cytosol | - | LFNDFJ_03370 or LFNDFJ_15285 | -
KAT10: Acetyl CoA C acyltransferase  3 oxoheptaryl CoA | 3 oxoheptanoyl CoA + CoA → Acetyl-CoA + Pentanoyl-CoA | cytosol | - | LFNDFJ_03375 | -
FACOAE70: Fatty acid CoA thioesterase  heptanoate | H2O + Heptanoyl-COA → CoA + H+ + Heptanoate | cytosol | - | - | -
FACOAL_70_c: Acyl-CoA synthetase (7:0) | ATP + CoA + Heptanoate → AMP + Heptanoyl-COA + Diphosphate | cytosol | - | LFNDFJ_16410 | -
FACOAL90t2pp: Fatty acid  CoA ligase  nonanoic acid transport via vectoral Co A coupling | ATP [cytosol] + CoA [cytosol] + H+ [periplasm] + Nonanoate [periplasm] → AMP [cytosol] + H+ [cytosol] + Nonanoyl CoA [cytosol] + Diphosphate [cytosol] | several | - | LFNDFJ_16410 | -
ACOAD11f: Acyl CoA dehydrogenase  nonanoyl CoA | FAD + Nonanoyl CoA ⇌ FADH2 + Nona 2 enoyl CoA + 2 H+ | cytosol | - | - | -
ECOAH15: 3 hydroxyacyl CoA dehydratase  3 hydroxynonanoyl CoA | H2O + Nona 2 enoyl CoA ⇌ 3 Hydroxynonanoyl CoA | cytosol | - | LFNDFJ_03370 or LFNDFJ_15440 | -
HACD11i: 3 hydroxyacyl CoA dehydrogenase  3 oxononaryl CoA | 3 Hydroxynonanoyl CoA + NAD+ → 3 Oxononanoyl CoA + H+ + NADH | cytosol | - | LFNDFJ_03370 or LFNDFJ_15285 | -
KAT11: Acetyl CoA C acyltransferase  3 oxononaryl CoA | 3 Oxononanoyl CoA + CoA → Acetyl-CoA + Heptanoyl-COA | cytosol | - | LFNDFJ_03375 | -
FACOAE90: Fatty acid CoA thioesterase  nonanoate | H2O + Nonanoyl CoA → CoA + H+ + Nonanoate | cytosol | - | - | -
FACOAL90i: Fatty acid  CoA ligase  nonanoic acid | ATP + CoA + Nonanoate → AMP + Nonanoyl CoA + Diphosphate | cytosol | - | LFNDFJ_16410 | -
FACOALP100t2pp: Fatty acid  CoA ligase  Phenyl decanoate transport via vectoral Co A coupling | ATP [cytosol] + CoA [cytosol] + H+ [periplasm] + 10 Phenyldecanoic acid [periplasm] → AMP [cytosol] + H+ [cytosol] + Phenyl Decanoyl CoA Phe C100CoA [cytosol] + Diphosphate [cytosol] | several | - | LFNDFJ_16410 | -
ACOAD12f: Acyl CoA dehydrogenase  Phenyldecanoyl CoA | FAD + Phenyl Decanoyl CoA Phe C100CoA + 2 H+ ⇌ FADH2 + Phenyl deca 2 enoyl CoA | cytosol | - | - | -
ECOAH16: 3 hydroxyacyl CoA dehydratase  3 hydroxyphenyldecanoyl CoA | H2O + Phenyl deca 2 enoyl CoA ⇌ 3 Hydroxyphenyldecanoyl CoA | cytosol | - | LFNDFJ_03370 or LFNDFJ_15440 | -
HACD12i: 3 hydroxyacyl CoA dehydrogenase  3 oxophenydecanoyl CoA | 3 Hydroxyphenyldecanoyl CoA + NAD+ → 3 Oxophenyldecanoyl CoA + H+ + NADH | cytosol | - | LFNDFJ_03370 | -
KAT12: Acetyl CoA C acyltransferase  3 oxophenyldecanoyl CoA | 3 Oxophenyldecanoyl CoA + CoA → Acetyl-CoA + Phenyl Octanoyl CoA Phe C80CoA | cytosol | - | LFNDFJ_03375 | -
ACOAD14f: Acyl CoA dehydrogenase  Phenyloctanoyl CoA | FAD + Phenyl Octanoyl CoA Phe C80CoA + 2 H+ ⇌ FADH2 + Phenyl octa 2 enoyl CoA | cytosol | - | - | -
ECOAH18: 3 hydroxyacyl CoA dehydratase  3 hydroxyphenyloctanoyl CoA | H2O + Phenyl octa 2 enoyl CoA ⇌ 3 Hydroxyphenyloctanoyl CoA | cytosol | - | LFNDFJ_03370 or LFNDFJ_15440 | -
HACD14i: 3 hydroxyacyl CoA dehydrogenase  3 oxophenyoctanoyl CoA | 3 Hydroxyphenyloctanoyl CoA + NAD+ → 3 Oxophenyloctanoyl CoA + H+ + NADH | cytosol | - | LFNDFJ_03370 | -
KAT14: Acetyl CoA C acyltransferase  3 oxophenyloctanoyl CoA | 3 Oxophenyloctanoyl CoA + CoA → Acetyl-CoA + Phenyl Hexanoyl CoA Phe C160CoA | cytosol | - | LFNDFJ_03375 | -
ACOAD16f: Acyl CoA dehydrogenase  Phenylhexanoyl CoA | FAD + Phenyl Hexanoyl CoA Phe C160CoA + 2 H+ ⇌ FADH2 + Phenyl hexa 2 enoyl CoA | cytosol | - | - | -
ECOAH20: 3 hydroxyacyl CoA dehydratase  3 hydroxyphenylhexanoyl CoA | H2O + Phenyl hexa 2 enoyl CoA ⇌ 3 Hydroxyphenylhexanoyl CoA | cytosol | - | LFNDFJ_03370 or LFNDFJ_15440 | -
HACD16i: 3 hydroxyacyl CoA dehydrogenase  3 oxophenyhexanoyl CoA | 3 Hydroxyphenylhexanoyl CoA + NAD+ → 3 Oxophenylhexanoyl CoA + H+ + NADH | cytosol | - | LFNDFJ_03370 | -
KAT16: Acetyl CoA C acyltransferase  3 oxophenylhexanoyl CoA | 3 Oxophenylhexanoyl CoA + CoA → Acetyl-CoA + 4 Phenyl butyryl CoA Phe C4CoA | cytosol | - | LFNDFJ_03375 | -
ACOAD18f: Acyl CoA dehydrogenase  Phenylbutyryl CoA | FAD + 4 Phenyl butyryl CoA Phe C4CoA + 2 H+ ⇌ FADH2 + 4 Phenyl but 2 enoyl CoA | cytosol | - | - | -
ECOAH22: 3 hydroxyacyl CoA dehydratase  3 hydroxyphenylbutyryl CoA | H2O + 4 Phenyl but 2 enoyl CoA ⇌ 3 Hydroxyphenylbutanoyl CoA | cytosol | - | LFNDFJ_03370 or LFNDFJ_15440 | -
HACD18i: 3 hydroxyacyl CoA dehydrogenase  3 oxophenybutyryl CoA | 3 Hydroxyphenylbutanoyl CoA + NAD+ → 3 Oxophenylbutanoyl CoA + H+ + NADH | cytosol | - | LFNDFJ_03370 | -
KAT18: Acetyl CoA C acyltransferase  3 oxophenylbutyryl CoA | 3 Oxophenylbutanoyl CoA + CoA → Acetyl-CoA + Phenylacetyl-CoA | cytosol | - | LFNDFJ_03375 | -
FACOALP50t2pp: Fatty acid  CoA ligase  Phenyl pentanoate transport via vectoral Co A coupling | ATP [cytosol] + CoA [cytosol] + H+ [periplasm] + 5 phenylvaleric acid [periplasm] → AMP [cytosol] + H+ [cytosol] + Diphosphate [cytosol] + Phenyl Pentanoyl CoA Phe C50CoA [cytosol] | several | - | LFNDFJ_16410 | -
ACOAD17f: Acyl CoA dehydrogenase  Phenylpentanoyl CoA | FAD + Phenyl Pentanoyl CoA Phe C50CoA + 2 H+ ⇌ FADH2 + Phenyl pent 2 enoyl CoA | cytosol | - | - | -
ECOAH21: 3 hydroxyacyl CoA dehydratase  3 hydroxyphenylpentanoyl CoA | H2O + Phenyl pent 2 enoyl CoA ⇌ 3 Hydroxyphenylpentanoyl CoA | cytosol | - | LFNDFJ_03370 or LFNDFJ_15440 | -
HACD17i: 3 hydroxyacyl CoA dehydrogenase  3 oxophenypentanoyl CoA | 3 Hydroxyphenylpentanoyl CoA + NAD+ → 3 Oxophenylpentanoyl CoA + H+ + NADH | cytosol | - | LFNDFJ_03370 | -
KAT17: Acetyl CoA C acyltransferase  3 oxophenylpentaoyl CoA | 3 Oxophenylpentanoyl CoA + CoA → Acetyl-CoA + 3 Phenyl propionyl CoA Phe C30 CoA | cytosol | - | LFNDFJ_03375 | -
ACOAD19f: Acyl CoA dehydrogenase  Phenylpropionyl CoA | FAD + 3 Phenyl propionyl CoA Phe C30 CoA + 2 H+ ⇌ Cinnamoyl CoA + FADH2 | cytosol | - | - | -
CINNMCOAH: Cinnamoyl CoA Hydrolase | Cinnamoyl CoA + H2O → Trans-Cinnamate + CoA + H+ | cytosol | - | - | -
FACOALP60t2pp: Fatty acid  CoA ligase  Phenyl hexanoate transport via vectoral Co A coupling | ATP [cytosol] + CoA [cytosol] + H+ [periplasm] + 6 Phenylhexanoic acid [periplasm] → AMP [cytosol] + H+ [cytosol] + Phenyl Hexanoyl CoA Phe C160CoA [cytosol] + Diphosphate [cytosol] | several | - | LFNDFJ_16410 | -
FACOALP70t2pp: Fatty acid  CoA ligase  Phenyl heptanoate transport via vectoral Co A coupling | ATP [cytosol] + CoA [cytosol] + H+ [periplasm] + 7 Phenylheptanoic acid [periplasm] → AMP [cytosol] + H+ [cytosol] + Phenyl Heptanoyl CoA Phe C70CoA [cytosol] + Diphosphate [cytosol] | several | - | LFNDFJ_16410 | -
ACOAD15f: Acyl CoA dehydrogenase  Phenylheptanoyl CoA | FAD + Phenyl Heptanoyl CoA Phe C70CoA + 2 H+ ⇌ FADH2 + Phenyl hepta 2 enoyl CoA | cytosol | - | - | -
ECOAH19: 3 hydroxyacyl CoA dehydratase  3 hydroxyphenylheptanoyl CoA | H2O + Phenyl hepta 2 enoyl CoA ⇌ 3 Hydroxyphenylheptanoyl CoA | cytosol | - | LFNDFJ_03370 or LFNDFJ_15440 | -
HACD15i: 3 hydroxyacyl CoA dehydrogenase  3 oxophenyheptanoyl CoA | 3 Hydroxyphenylheptanoyl CoA + NAD+ → 3 Oxophenylheptanoyl CoA + H+ + NADH | cytosol | - | LFNDFJ_03370 | -
KAT15: Acetyl CoA C acyltransferase  3 oxophenylheptanoyl CoA | 3 Oxophenylheptanoyl CoA + CoA → Acetyl-CoA + Phenyl Pentanoyl CoA Phe C50CoA | cytosol | - | LFNDFJ_03375 | -
FACOALP80t2pp: Fatty acid  CoA ligase  Phenyl octanoate transport via vectoral Co A coupling | ATP [cytosol] + CoA [cytosol] + H+ [periplasm] + 8 Phenyloctanoic acid [periplasm] → AMP [cytosol] + H+ [cytosol] + Phenyl Octanoyl CoA Phe C80CoA [cytosol] + Diphosphate [cytosol] | several | - | LFNDFJ_16410 | -
FACOALP90t2pp: Fatty acid  CoA ligase  Phenyl nonanoate transport via vectoral Co A coupling | ATP [cytosol] + CoA [cytosol] + H+ [periplasm] + 9 Phenylnonanoic acid [periplasm] → AMP [cytosol] + H+ [cytosol] + Phenyl nonanoyl CoA Phe C90CoA [cytosol] + Diphosphate [cytosol] | several | - | LFNDFJ_16410 | -
ACOAD13f: Acyl CoA dehydrogenase  Phenylnonanoyl CoA | FAD + Phenyl nonanoyl CoA Phe C90CoA + 2 H+ ⇌ FADH2 + Phenyl nona 2 enoyl CoA | cytosol | - | - | -
ECOAH17: 3 hydroxyacyl CoA dehydratase  3 hydroxyphenylnonanoyl CoA | H2O + Phenyl nona 2 enoyl CoA ⇌ 3 Hydroxyphenylnonanoyl CoA | cytosol | - | LFNDFJ_03370 or LFNDFJ_15440 | -
HACD13i: 3 hydroxyacyl CoA dehydrogenase  3 oxophenynonanoyl CoA | 3 Hydroxyphenylnonanoyl CoA + NAD+ → 3 Oxophenylnonanoyl CoA + H+ + NADH | cytosol | - | LFNDFJ_03370 | -
KAT13: Acetyl CoA C acyltransferase  3 oxophenylnonanoyl CoA | 3 Oxophenylnonanoyl CoA + CoA → Acetyl-CoA + Phenyl Heptanoyl CoA Phe C70CoA | cytosol | - | LFNDFJ_03375 | -
HACD20i: 3 hydroxyacyl CoA dehydrogenase  3 oxo  11Z  octadecenyl CoA | 3 hydroxy 11Z octadecenyl CoA + NAD+ → 3 oxo 11Z octadecenyl CoA + H+ + NADH | cytosol | - | LFNDFJ_03370 or LFNDFJ_15285 | -
KAT20: Acetyl CoA C acyltransferase  cis hexadec 9 enoyl CoA | 3 oxo 11Z octadecenyl CoA + CoA → Acetyl-CoA + Hexadecenoyl-CoA (n-C16:1CoA) | cytosol | - | LFNDFJ_03375 | -
HACD21i: 3 hydroxyacyl CoA dehydrogenase  3 oxo  9Z  hexadecenyl CoA | S 3 hydroxy 9Z hexadecenyl CoA + NAD+ → 3 oxo 9Z hexadecenyl CoA + H+ + NADH | cytosol | - | LFNDFJ_03370 or LFNDFJ_15285 | -
KAT21: Acetyl CoA C acyltransferase  cis tetradec 7 enoyl CoA | 3 oxo 9Z hexadecenyl CoA + CoA → Acetyl-CoA + Tetradecenoyl-CoA (n-C14:1CoA) | cytosol | - | LFNDFJ_03375 | -
HACD22i: 3 hydroxyacyl CoA dehydrogenase  3 oxo  7Z  tetradecenyl CoA | S 3 hydroxy 7Z tetradecenyl CoA + NAD+ → 3 oxo 7Z tetradecenyl CoA + H+ + NADH | cytosol | - | LFNDFJ_03370 or LFNDFJ_15285 | -
KAT22: Acetyl CoA C acyltransferase  cis dodedec 5 enoyl CoA  C121d5 | 3 oxo 7Z tetradecenyl CoA + CoA → Acetyl-CoA + Cis dodedec 5 enoyl CoA | cytosol | - | LFNDFJ_03375 | -
HACD23i: 3 hydroxyacyl CoA dehydrogenase  3 oxo  5Z  dodedecenyl CoA | S 3 hydroxy 5Z dodedecenyl CoA + NAD+ → 3 oxo 5Z dodedecenyl CoA + H+ + NADH | cytosol | - | LFNDFJ_03370 or LFNDFJ_15285 | -
KAT23: Acetyl CoA C acyltransferase  cis dec 3 enoyl CoA  C101d3 | 3 oxo 5Z dodedecenyl CoA + CoA → Acetyl-CoA + 1-decanoyl-CoA | cytosol | - | LFNDFJ_03375 | -
23CTI1: Decenyl coa cis trans isomerization  cis dec 3 enoyl CoA | 1-decanoyl-CoA → Trans-Dec-2-enoyl-CoA + H+ | cytosol | - | LFNDFJ_03370 | -
HACD24i: 3 hydroxyacyl CoA dehydrogenase  3 oxo  9Z  octadecenyl CoA | S 3 hydroxy 9Z octadecenyl CoA + NAD+ → 3 oxo 9Z octadecenyl CoA + H+ + NADH | cytosol | - | LFNDFJ_03370 or LFNDFJ_15285 | -
KAT24: Acetyl CoA C acyltransferase  cis hexadec 7 enoyl CoA | 3 oxo 9Z octadecenyl CoA + CoA → Acetyl-CoA + Cis hexadec 7 enoyl CoA | cytosol | - | LFNDFJ_03375 | -
HACD25i: 3 hydroxyacyl CoA dehydrogenase  3 oxo  7Z  hexadecenyl CoA | S 3 hydroxy 7Z hexadecenyl CoA + NAD+ → 3 oxo 7Z hexadecenyl CoA + H+ + NADH | cytosol | - | LFNDFJ_03370 or LFNDFJ_15285 | -
KAT25: Acetyl CoA C acyltransferase  cis tetradec 5 enoyl CoA | 3 oxo 7Z hexadecenyl CoA + CoA → Acetyl-CoA + Cis tetradec 5 enoyl CoATetradecenoyl CoA n C141d5CoA | cytosol | - | LFNDFJ_03375 | -
HACD26i: 3 hydroxyacyl CoA dehydrogenase  3 oxo  5Z  tetradecenyl CoA | 3-hydroxy-(5Z)-dodecenoyl-CoA + NAD+ → 3 oxo 5Z tetradecenyl CoA + H+ + NADH | cytosol | - | LFNDFJ_03370 or LFNDFJ_15285 | -
KAT26: Acetyl CoA C acyltransferase  cis dodedec 3 enoyl CoA  C121d3 | 3 oxo 5Z tetradecenyl CoA + CoA → Acetyl-CoA + Cis dodedec 3 enoyl CoAdodedecenoyl CoA n C121d3CoA | cytosol | - | LFNDFJ_03375 | -
23CTI2: Dodecenyl coa cis trans isomerization  cis dodec 3 enoyl CoA | Cis dodedec 3 enoyl CoAdodedecenoyl CoA n C121d3CoA → Trans-Dodec-2-enoyl-CoA | cytosol | - | LFNDFJ_03370 | -
HACD27i: 3 hydroxyacyl CoA dehydrogenase  3 oxo  6Z  octadecenyl CoA | S 3 hydroxy 6Z octadecenyl CoA + NAD+ → 3 oxo 6Z octadecenyl CoA + H+ + NADH | cytosol | - | LFNDFJ_03370 or LFNDFJ_15285 | -
KAT27: Acetyl CoA C acyltransferase  cis hexadec 4 enoyl CoA | 3 oxo 6Z octadecenyl CoA + CoA → Acetyl-CoA + Cis hexadec 4 enoyl CoA | cytosol | - | LFNDFJ_03375 | -
HACD28i: 3 hydroxyacyl CoA dehydrogenase  3 oxo  4Z  hexadecenyl CoA | S 3 hydroxy 4Z hexadecenyl CoA + NAD+ → 3 oxo 4Z hexadecenyl CoA + H+ + NADH | cytosol | - | LFNDFJ_03370 or LFNDFJ_15285 | -
KAT28: Acetyl CoA C acyltransferase  cis tetradec 2 enoyl CoA | 3 oxo 4Z hexadecenyl CoA + CoA → Acetyl-CoA + Cis tetradec 2 enoyl CoATetradecenoyl CoA n C141 2Z CoA | cytosol | - | LFNDFJ_03375 | -
CTI1: Cis trans enoyl CoA isomerase  cis tetradec 2 enoyl CoA | Cis tetradec 2 enoyl CoATetradecenoyl CoA n C141 2Z CoA ⇌ Trans-Tetradec-2-enoyl-CoA | cytosol | - | - | -
HACD29i: 3 hydroxyacyl CoA dehydrogenase  3 oxo  9Z 12Z  octadec dienyl CoA | S 3 hydroxy 9Z 12Z octadecedienyl CoA + NAD+ → 3 oxo 9Z 12Z octadec dienyl CoA + H+ + NADH | cytosol | - | LFNDFJ_03370 or LFNDFJ_15285 | -
KAT29: Acetyl CoA C acyltransferase  cis cis hexadec 7 10 dienoyl CoA | 3 oxo 9Z 12Z octadec dienyl CoA + CoA → Acetyl-CoA + Cis cis hexadec 7 10 dienoyl CoA | cytosol | - | LFNDFJ_03375 | -
HACD30i: 3 hydroxyacyl CoA dehydrogenase  3 oxo  7Z 10Z  hexadec dienyl CoA | 3-hydroxy-(7Z,10Z)-hexadecadienoyl-CoA + NAD+ → 3-oxo-(7Z,10Z)-hexadecadienoyl-CoA + H+ + NADH | cytosol | - | LFNDFJ_03370 or LFNDFJ_15285 | -
KAT30: Acetyl CoA C acyltransferase  cis cis tetradec 5 8 dienoyl CoA | 3-oxo-(7Z,10Z)-hexadecadienoyl-CoA + CoA → Acetyl-CoA + Cis cis tetradec 5 8 dienoyl CoA | cytosol | - | LFNDFJ_03375 | -
HACD31i: 3 hydroxyacyl CoA dehydrogenase  3 oxo  5Z 8Z  tetradec dienyl CoA | S 3 hydroxy 5Z 8Z tetradecedienyl CoA + NAD+ → 3 oxo 5Z 8Z tetradec dienyl CoA + H+ + NADH | cytosol | - | LFNDFJ_03370 or LFNDFJ_15285 | -
KAT31: Acetyl CoA C acyltransferase  cis cis dodedec 3 6 dienoyl CoA | 3 oxo 5Z 8Z tetradec dienyl CoA + CoA → Acetyl-CoA + Cis cis dodedec 3 6 dienoyl CoA | cytosol | - | LFNDFJ_03375 | -
23CTI3: Cis trans isomerization  cis trans isomerization  3Z 6Z dodec dienoyl CoA | Cis cis dodedec 3 6 dienoyl CoA → Trans cis dodedec 2 6 dienoyl CoA | cytosol | - | LFNDFJ_03370 | -
HACD32i: 3 hydroxyacyl CoA dehydrogenase  3 oxo  6Z  dodedecenyl CoA | S 3 hydroxy 6Z dodedecenyl CoA + NAD+ → 3 oxo 6Z dodedecenyl CoA + H+ + NADH | cytosol | - | LFNDFJ_03370 or LFNDFJ_15285 | -
KAT32: Acetyl CoA C acyltransferase  4 cis decenoyl CoA | 3 oxo 6Z dodedecenyl CoA + CoA → Acetyl-CoA + 4 cis decenoyl CoA | cytosol | - | LFNDFJ_03375 | -
HACD33i: 3 hydroxyacyl CoA dehydrogenase  3 oxo  4Z  decenyl CoA | 3 Hydroxy 4Z decenoyl CoA + NAD+ → 3 oxo 4Z decenoyl CoA + H+ + NADH | cytosol | - | LFNDFJ_03370 or LFNDFJ_15285 | -
MCD: Malonyl-CoA Decarboxylase cytoplasmic | H+ + Malonyl CoA → Acetyl-CoA + CO2 | cytosol | 4.1.1.9 | LFNDFJ_00920 and LFNDFJ_00960 | -